# Propanoate metabolism - Pseudomonas putida ND6
KEGG pathway ppi00640
Organism: Pseudomonas putida ND6 (Prokaryotes > Bacteria > other Gammaproteobacteria > Pseudomonas)
Genes are placed on KEGG's reference pathway by orthology. The organism may not use every step.
Class: Metabolism > Carbohydrate metabolism

Methylcitrate cycle (module M00982, complete in this genome)
1. Oxaloacetate + Propanoyl-CoA <=> 2-Methylcitrate. 2-Methylcitrate + CoA <=> Propanoyl-CoA + Oxaloacetate + H2O (R00931, EC 2.3.3.5). Catalysed by 2-methylcitrate synthase: YSA_01158.
2. 2-Methylcitrate => 2-Methyl-trans-aconitate. 2-Methylcitrate <=> 2-Methyl-trans-aconitate + H2O (R11263, EC 4.2.1.117). Catalysed by 2-methylcitrate dehydratase (2-methyl-trans-aconitate forming): YSA_01156.
3. 2-Methyl-trans-aconitate <=> (Z)-But-2-ene-1,2,3-tricarboxylate (R11264, EC 5.3.3.-). Catalysed by 2-methylaconitate isomerase: YSA_01153.
* Alternative to steps 2-3: 2-Methylcitrate => (Z)-But-2-ene-1,2,3-tricarboxylate. 2-Methylcitrate <=> (Z)-But-2-ene-1,2,3-tricarboxylate + H2O (R04424, EC 4.2.1.79). Catalysed by 2-methylcitrate dehydratase: YSA_01152.
4. (Z)-But-2-ene-1,2,3-tricarboxylate <=> (2S,3R)-3-Hydroxybutane-1,2,3-tricarboxylate. (2S,3R)-3-Hydroxybutane-1,2,3-tricarboxylate <=> (Z)-But-2-ene-1,2,3-tricarboxylate + H2O (R04425, EC 4.2.1.99). Catalysed by aconitate hydratase 2 / 2-methylisocitrate dehydratase: YSA_01150; aconitate hydratase A / 2-methylisocitrate dehydratase: YSA_01552.
5. (2S,3R)-3-Hydroxybutane-1,2,3-tricarboxylate <=> Succinate. (2S,3R)-3-Hydroxybutane-1,2,3-tricarboxylate <=> Pyruvate + Succinate (R00409, EC 4.1.3.30). Catalysed by isocitrate/methylisocitrate lyase: YSA_08612; methylisocitrate lyase: YSA_01160.
6. Succinate => Fumarate. Quinone + Succinate <=> Hydroquinone + Fumarate (R02164, EC 1.3.5.1). Catalysed by succinate dehydrogenase flavoprotein subunit: YSA_08437; succinate dehydrogenase iron-sulfur subunit: YSA_08439; succinate dehydrogenase cytochrome b subunit: YSA_08434; succinate dehydrogenase membrane anchor subunit: YSA_08435.
7. Fumarate => (S)-Malate. (S)-Malate <=> Fumarate + H2O (R01082, EC 4.2.1.2). Catalysed by fumarate hydratase, class I: YSA_06885; fumarate hydratase, class II: YSA_02264, YSA_06982.
8. (S)-Malate => Oxaloacetate. (S)-Malate + NAD+ <=> Oxaloacetate + NADH + H+ (R00342, EC 1.1.1.37). Catalysed by malate dehydrogenase: YSA_06385. Alternatively: (S)-Malate + Quinone <=> Oxaloacetate + Hydroquinone (R00361, EC 1.1.5.4). Catalysed by malate dehydrogenase (quinone): YSA_06568, YSA_07687, YSA_10068.

Further reactions
* Propanoyl-CoA <=> Propenoyl-CoA. Electron-transferring flavoprotein + Propanoyl-CoA <=> Reduced electron-transferring flavoprotein + Propenoyl-CoA (R04432, EC 1.3.8.1). Catalysed by butyryl-CoA dehydrogenase: YSA_01351.
* Propenoyl-CoA <=> 3-Hydroxypropionyl-CoA. 3-Hydroxypropionyl-CoA <=> Propenoyl-CoA + H2O (R03045, EC 4.2.1.17). Catalysed by enoyl-CoA hydratase: YSA_01349, YSA_10797; 3-hydroxyacyl-CoA dehydrogenase / enoyl-CoA hydratase / 3-hydroxybutyryl-CoA epimerase / enoyl-CoA isomerase: YSA_01503.
* 3-Oxopropanoate => Acetyl-CoA. 3-Oxopropanoate + CoA + NAD+ <=> Acetyl-CoA + CO2 + NADH + H+ (R00705, EC 1.2.1.18, 1.2.1.27). Catalysed by malonate-semialdehyde dehydrogenase (acetylating) / methylmalonate-semialdehyde dehydrogenase: YSA_03271, YSA_06220.
* 3-Oxopropanoate => Acetyl-CoA. 3-Oxopropanoate + CoA + NADP+ <=> Acetyl-CoA + CO2 + NADPH + H+ (R00706, EC 1.2.1.18). Catalysed by malonate-semialdehyde dehydrogenase (acetylating) / methylmalonate-semialdehyde dehydrogenase: YSA_03271, YSA_06220.
* Propanoyl-CoA <=> Propionyladenylate. Propionyladenylate + CoA <=> AMP + Propanoyl-CoA (R00926, EC 6.2.1.1, 6.2.1.17). Catalysed by acetyl-CoA synthetase: YSA_01357, YSA_03364, YSA_07927; propionyl-CoA synthetase: YSA_01129.
* Propionyladenylate <=> Propanoate. ATP + Propanoate <=> Diphosphate + Propionyladenylate (R01354, EC 6.2.1.1, 6.2.1.17). Catalysed by acetyl-CoA synthetase: YSA_01357, YSA_03364, YSA_07927; propionyl-CoA synthetase: YSA_01129.
* Propanoyl phosphate <=> Propanoyl-CoA. Propanoyl-CoA + Orthophosphate <=> Propanoyl phosphate + CoA (R00921, EC 2.3.1.8). Catalysed by phosphate acetyltransferase: YSA_06610.
* Thiamin diphosphate + 2-Oxobutanoate => 2-(alpha-Hydroxypropyl)thiamine diphosphate. 2-Oxobutanoate + Thiamin diphosphate <=> 2-(alpha-Hydroxypropyl)thiamine diphosphate + CO2 (R10996, EC 1.2.4.4). Catalysed by 2-oxoisovalerate dehydrogenase E1 component subunit alpha: YSA_07994; 2-oxoisovalerate dehydrogenase E1 component subunit beta: YSA_07992.
* 2-(alpha-Hydroxypropyl)thiamine diphosphate + Enzyme N6-(lipoyl)lysine <=> Enzyme N6-(S-propyldihydrolipoyl)lysine + Thiamin diphosphate (R10997, EC 1.2.4.4). Catalysed by 2-oxoisovalerate dehydrogenase E1 component subunit alpha: YSA_07994; 2-oxoisovalerate dehydrogenase E1 component subunit beta: YSA_07992.
* Enzyme N6-(S-propyldihydrolipoyl)lysine => Enzyme N6-(dihydrolipoyl)lysine + Propanoyl-CoA. Propanoyl-CoA + Enzyme N6-(dihydrolipoyl)lysine <=> CoA + Enzyme N6-(S-propyldihydrolipoyl)lysine (R10998, EC 2.3.1.168). Catalysed by 2-oxoisovalerate dehydrogenase E2 component (dihydrolipoyl transacylase): YSA_07990.
* Enzyme N6-(dihydrolipoyl)lysine => Enzyme N6-(lipoyl)lysine. Enzyme N6-(dihydrolipoyl)lysine + NAD+ <=> Enzyme N6-(lipoyl)lysine + NADH + H+ (R07618, EC 1.8.1.4). Catalysed by dihydrolipoyl dehydrogenase: YSA_04970, YSA_07988, YSA_08443.
* 3-Oxopropanoate <=> beta-Alanine. L-Alanine + 3-Oxopropanoate <=> Pyruvate + beta-Alanine (R00907, EC 2.6.1.18). Catalysed by beta-alanine--pyruvate transaminase: YSA_06218.
* Acetyl-CoA => Malonyl-CoA. ATP + Acetyl-CoA + HCO3- <=> ADP + Orthophosphate + Malonyl-CoA (R00742, EC 6.4.1.2). Catalysed by acetyl-CoA carboxylase, biotin carboxylase subunit: YSA_06143; acetyl-CoA carboxylase carboxyl transferase subunit alpha: YSA_02554; acetyl-CoA carboxylase carboxyl transferase subunit beta: YSA_01833; acetyl-CoA carboxylase biotin carboxyl carrier protein: YSA_06146.
* (S)-Methylmalonate semialdehyde => Propanoyl-CoA. (S)-Methylmalonate semialdehyde + CoA + NAD+ <=> Propanoyl-CoA + CO2 + NADH + H+ (R00935, EC 1.2.1.27). Catalysed by malonate-semialdehyde dehydrogenase (acetylating) / methylmalonate-semialdehyde dehydrogenase: YSA_03271, YSA_06220.
* Succinate <=> Succinyl-CoA. ATP + Succinate + CoA <=> ADP + Orthophosphate + Succinyl-CoA (R00405, EC 6.2.1.5). Catalysed by succinyl-CoA synthetase alpha subunit: YSA_08447; succinyl-CoA synthetase beta subunit: YSA_08445.

Modules complete in this genome
* Methylcitrate cycle (M00982)
